Limonene and pinene degradation in an organism or community that the file does not name
Subsystem of azospira_genomic (mishakula-group/community_sampling), a genome-scale metabolic model of an organism or community that the file does not name. It holds 4 reactions and 17 genes.
The model file names no subsystems; reactions are grouped by the subsystem or pathway that their identifiers have in BiGG, VMH, KEGG or MetaCyc, so a group may be only a fragment of its pathway.

reaction | equation | compartment | EC | gene rule | PMID
Perillyl-alcohol:NAD+ oxidoreductase | Perillyl alcohol0 [agri_c] + 0.01 agri_rxn02772_agri_c0_agri_c upper bound [fraction_reaction] + NAD0 [agri_c] <=> Perillaldehyde0 [agri_c] + 0.01 agri_rxn02772_agri_c0_agri_c lower bound [fraction_reaction] + H+0 [agri_c] + NADH0 [agri_c] | several | 1.1.1.144 | agri_NZ_CP026363_1_2250058_2248829 or agri_NZ_CP026363_1_3686505_3687884 | -
Aldehyde:NAD+ oxidoreductase | 0.01 agri_rxn04234_agri_c0_agri_c upper bound [fraction_reaction] + H2O0 [agri_c] + NAD0 [agri_c] + Perillaldehyde0 [agri_c] <=> Perillic acid0 [agri_c] + 0.01 agri_rxn04234_agri_c0_agri_c lower bound [fraction_reaction] + 2 H+0 [agri_c] + NADH0 [agri_c] | several | 1.2.1.3, 1.1.1.70 | agri_NZ_CP026363_1_1307918_1309393 or agri_NZ_CP026363_1_1495961_1494636 or agri_NZ_CP026363_1_1675019_1676464 or agri_NZ_CP026363_1_2830458_2831888 or agri_NZ_CP026363_1_3147594_3146161 or agri_NZ_CP026363_1_4363158_4361761 or agri_NZ_CP026363_1_5173872_5172328 or agri_NZ_CP026363_1_689578_690978 or agri_NZ_CP026363_1_814504_812999 or agri_NZ_CP026363_1_821965_823377 | -
cis-2-Methyl-5-isopropylhexa-2,5-dienoyl-CoA hydro-lyase | cis-2-Methyl-5-isopropylhexa-2,5-dienoyl-CoA0 [agri_c] + 0.01 agri_rxn04274_agri_c0_agri_c upper bound [fraction_reaction] + H2O0 [agri_c] <=> 3-Hydroxy-2,6-dimethyl-5-methylene-heptanoyl-CoA0 [agri_c] + 0.01 agri_rxn04274_agri_c0_agri_c lower bound [fraction_reaction] | several | 4.2.1.17 | agri_NZ_CP026363_1_1290141_1290914 or agri_NZ_CP026363_1_1292341_1293111 or agri_NZ_CP026363_1_1293124_1293897 or agri_NZ_CP026363_1_2357352_2358101 or agri_NZ_CP026363_1_4187556_4186840 | -
trans-2-Methyl-5-isopropylhexa-2,5-dienoyl-CoA hydro-lyase | trans-2-Methyl-5-isopropylhexa-2,5-dienoyl-CoA0 [agri_c] + 0.01 agri_rxn04275_agri_c0_agri_c upper bound [fraction_reaction] + H2O0 [agri_c] <=> 0.01 agri_rxn04275_agri_c0_agri_c lower bound [fraction_reaction] + 3-Hydroxy-2,6-dimethyl-5-methylene-heptanoyl-CoA0 [agri_c] | several | 4.2.1.17 | agri_NZ_CP026363_1_1290141_1290914 or agri_NZ_CP026363_1_1292341_1293111 or agri_NZ_CP026363_1_1293124_1293897 or agri_NZ_CP026363_1_2357352_2358101 or agri_NZ_CP026363_1_4187556_4186840 | -